Tetrahydrobiopterin metabolism in Escherichia coli KTE13
Subsystem of AGORA2 Escherichia coli KTE13, a genome-scale metabolic model of Escherichia coli KTE13, version 2.01. It holds 3 reactions and 2 genes.

- 6,7-dihydrobiopterin + proton + Nicotinamide adenine dinucleotide - reduced -> Nicotinamide adenine dinucleotide + 5,6,7,8-tetrahydrobiopterin in the cytosol. 6, 7-Dihydropteridine Reductase (EC 1.5.1.34), encoded by WAY_RS20230. MetaNetX MNXR97436.
- GTP + Water -> 7,8-dihydroneopterin 3-triphosphate(4-) + Formate + proton in the cytosol. GTP Cyclohydrolase I (EC 3.5.4.16), encoded by 1169318.3.2222_1.peg. Rhea 17476; KEGG R00424; MetaNetX MNXR100453.
- 6,7-dihydrobiopterin + proton + Nicotinamide adenine dinucleotide phosphate - reduced -> Nicotinamide adenine dinucleotide phosphate + 5,6,7,8-tetrahydrobiopterin in the cytosol. NADPH:6, 7-Dihydropteridine Oxidoreductase Ec:1.5.1.34, encoded by WAY_RS20230. MetaNetX MNXR105334.

Genes: WAY_RS20230, 1169318.3.2222_1.peg